Atrazine degradation in Pseudomonas syringae pv. syringae (strain B728a)
Subsystem of Path2Models BMID000000140714, a genome-scale metabolic model of Pseudomonas syringae pv. syringae (strain B728a). It holds 8 reactions and 17 genes.
The model assigns no subsystems; reactions are grouped by the KEGG pathway of their KEGG reaction, so a group may be only a fragment of its pathway. Arrows are two-way because the pipeline did not curate directions.

1. Urea amidohydrolase (MNXR5297_i), EC 3.5.1.5
   2 H(+) + urea + H2O ⇌ CO(2) + 2 NH4(+)  (intracellular)
   Genes: Psyr_2197 or Psyr_2198 or Psyr_4432 or Psyr_4435 or Psyr_4436 or MetaCyc_GJ94_2237_MONOMER or MetaCyc_GJ94_2238_MONOMER or MetaCyc_GJ94_4497_MONOMER or MetaCyc_GJ94_4500_MONOMER or MetaCyc_GJ94_4501_MONOMER
   KEGG R00131

2. urea-1-carboxylate amidohydrolase (MNXR681_i), EC 3.5.1.54
   3 H(+) + urea-1-carboxylate + H2O ⇌ 2 CO(2) + 2 NH4(+)  (intracellular)
   Genes: Psyr_1170 or Psyr_2720 or Psyr_3978 or MetaCyc_GJ94_2762_MONOMER
   KEGG R00005

3. Deisopropylhydroxyatrazine aminohydrolase (MNXR16203_i), EC 3.5.99.-
   H(+) + H2O + 4-amino-6-(ethylamino)-1,3,5-triazin-2-ol ⇌ NH4(+) + N-ethylammelide  (intracellular)
   KEGG R05574

4. 4-(ethylamino)-2-hydroxy-6-(isopropylamino)-1,3,5-triazine ethylaminohydrolase (MNXR60338_i), EC 3.5.99.3
   H2O + 4-amino-6-chloro-1,3,5-triazin-2-ol ⇌ 2 H(+) + ammelide + Cl(-)  (intracellular)
   Genes: Psyr_0669
   KEGG R06966

5. R05572 (MNXR16201_i), EC 3.8.1.-
   H2O + deisopropylatrazine ⇌ H(+) + Cl(-) + 4-amino-6-(ethylamino)-1,3,5-triazin-2-ol  (intracellular)
   Genes: MetaCyc_GJ94_3709_MONOMER
   KEGG R05572

6. Atrazine chlorohydrolase (MNXR899_i), EC 3.8.1.8
   H2O + atrazine ⇌ H(+) + 4-ethylamino-6-isopropylamino-1,3,5-triazin-2-ol + Cl(-)  (intracellular)
   Genes: MetaCyc_GJ94_672_MONOMER
   KEGG R05558

7. 4-(Ethylamino)-2-hydroxy-6-(isopropylamino)-1,3,5-triazine ethylaminohydrolase (MNXR6544_i), EC 3.5.99.3
   H(+) + 4-ethylamino-6-isopropylamino-1,3,5-triazin-2-ol + H2O ⇌ N-isopropylammelide + ethylamine  (intracellular)
   Genes: Psyr_0669 or MetaCyc_GJ94_672_MONOMER
   KEGG R05559

8. N-Isopropylammelide isopropylaminohydrolase (MNXR6545_i), EC 3.5.99.4
   H(+) + N-isopropylammelide + H2O ⇌ cyanuric acid + isopropylaminium  (intracellular)
   KEGG R05560

Genes: Psyr_2197, Psyr_2198, Psyr_4432, Psyr_4435, Psyr_4436, MetaCyc_GJ94_2237_MONOMER, MetaCyc_GJ94_2238_MONOMER, MetaCyc_GJ94_4497_MONOMER, MetaCyc_GJ94_4500_MONOMER, MetaCyc_GJ94_4501_MONOMER, Psyr_1170, Psyr_2720, Psyr_3978, MetaCyc_GJ94_2762_MONOMER, Psyr_0669, MetaCyc_GJ94_672_MONOMER, MetaCyc_GJ94_3709_MONOMER